Pathway: DNA replication - Pedobacter sp. D749
KEGG pathway pev03030
Organism: Pedobacter sp. D749 (Prokaryotes > Bacteria > Bacteroidota > Pedobacter)
Genes are placed on KEGG's reference pathway by orthology. The organism may not use every step.
Only part of this genome's gene assignments is listed here.
Class: Genetic Information Processing > Replication and repair

A complex network of interacting proteins and enzymes is required for DNA replication. Generally, DNA replication follows a multistep enzymatic pathway. At the DNA replication fork, a DNA helicase (DnaB or MCM complex) precedes the DNA synthetic machinery and unwinds the duplex parental DNA in cooperation with the SSB or RPA. On the leading strand, replication occurs continuously in a 5 to 3 direction, whereas on the lagging strand, DNA replication occurs discontinuously by synthesis and joining of short Okazaki fragments. In prokaryotes, the leading strand replication apparatus consists of a DNA polymerase (pol III core), a sliding clamp (beta), and a clamp loader (gamma delta complex). The DNA primase (DnaG) is needed to form RNA primers. Normally, during replication of the lagging-strand DNA template, an RNA primer is removed either by an RNase H or by the 5 to 3 exonuclease activity of DNA pol I, and the DNA ligase joins the Okazaki fragments. In eukaryotes, three DNA polymerases (alpha, delta, and epsilon) have been identified. DNA primase forms a permanent complex with DNA polymerase alpha. PCNA and RFC function as a clamp and a clamp loader. FEN 1 and RNase H1 remove the RNA from the Okazaki fragments and DNA ligase I joins the DNA.

Genes:
ligA (KYH19_01920): DNA ligase (NAD+) [K01972; EC 6.5.1.2]
dnaB (KYH19_08085): replicative DNA helicase [K02314; EC 5.6.2.3]
dnaG (KYH19_17830): DNA primase [K02316; EC 2.7.7.101]
polA (KYH19_21795): DNA polymerase I [K02335; EC 2.7.7.7]
dnaE (KYH19_02895): DNA polymerase III subunit alpha [K02337; EC 2.7.7.7]
dnaE (KYH19_06060): DNA polymerase III subunit alpha [K02337; EC 2.7.7.7]
dnaN (KYH19_03070): DNA polymerase III subunit beta [K02338; EC 2.7.7.7]
holA (KYH19_13380): DNA polymerase III subunit delta [K02340; EC 2.7.7.7]
KYH19_02260: DNA polymerase III subunit gamma/tau [K02343; EC 2.7.7.7]
ssb (KYH19_02220): single-strand DNA-binding protein [K03111]
ssb (KYH19_18935): single-strand DNA-binding protein [K03111]
rnhA (KYH19_05215): ribonuclease HI [K03469; EC 3.1.26.4]
KYH19_17795: ribonuclease HII [K03470; EC 3.1.26.4]
